AGORA2 Staphylococcus aureus M1520: Tryptophan metabolism
Organism: Staphylococcus aureus M1520
9 reactions and 14 genes.

1. Acetyl Coenzyme A C-Acetyltransferase, EC 2.3.1.9
   2 Acetyl-CoA <-> Acetoacetyl-CoA + CoA  (cytosol)
   Genes: (UEC_RS07735 or UEC_RS09375 or UEC_RS08335) or (UEC_RS08335 or UEC_RS09375)

2. anthranilate synthase, EC 4.1.3.27
   chorismate + L-glutamine -> anthranilate + L-glutamate + H+ + Pyruvate  (cytosol)
   Genes: 1158498.3.1772_1.peg or 1158498.3.1773_2.peg

3. anthranilate phosphoribosyltransferase, EC 2.4.2.18
   anthranilate + 5-Phospho-alpha-D-ribose 1-diphosphate -> Diphosphate + N-(5-Phospho-D-ribosyl)anthranilate  (cytosol)
   Genes: 1158498.3.1774_5.peg

4. phosphoribosylanthranilate isomerase, EC 5.3.1.24
   N-(5-Phospho-D-ribosyl)anthranilate <-> 1-(2-Carboxyphenylamino)-1-deoxy-D-ribulose 5-phosphate  (cytosol)
   Genes: 1158498.3.1776_6.peg

5. indole-3-glycerol-phosphate synthase, EC 4.1.1.48
   1-(2-Carboxyphenylamino)-1-deoxy-D-ribulose 5-phosphate + H+ -> C-(3-Indolyl)-glycerol 3-phosphate + CO2 + H2O  (cytosol)
   Genes: 1158498.3.1775_9.peg

6. tryptophan synthase (indoleglycerol phosphate), EC 4.2.1.20
   C-(3-Indolyl)-glycerol 3-phosphate + L-serine -> Glyceraldehyde 3-phosphate + H2O + L-tryptophan  (cytosol)
   Genes: 1158498.3.1777_11.peg or 1158498.3.1778_10.peg

7. (1S,2R)-1-C-(indol-3-yl)glycerol 3-phosphate, EC 4.2.1.20
   C-(3-Indolyl)-glycerol 3-phosphate <-> Glyceraldehyde 3-phosphate + Indole  (cytosol)
   Genes: UEC_RS12825 and UEC_RS12820

8. tryptophan synthase (indole), EC 4.2.1.122, 4.2.1.20
   Indole + L-serine -> H2O + L-tryptophan  (cytosol)
   Genes: UEC_RS12820 and UEC_RS12825

9. anthranilate synthase 2, EC 4.1.3.27
   chorismate + Ammonium -> anthranilate + H2O + H+ + Pyruvate  (cytosol)
   Genes: UEC_RS12795 and UEC_RS12800